PHAs Metabolism in an organism or community that the file does not name
Subsystem of SRR9220374.asm1 (Gibbons-Lab/2021_microbiome_course_data), a genome-scale metabolic model of an organism or community that the file does not name. It holds 73 reactions and 3 genes.
The model file names no subsystems; reactions are grouped by the subsystem or pathway that their identifiers have in BiGG, VMH, KEGG or MetaCyc, so a group may be only a fragment of its pathway.

- (R)-3-Hydroxyoctanoyl-[acyl-carrier protein] + CoA ⇌ Acyl carrier protein + (R)-Hydroxyoctanoyl-CoA in the cytosol. 3 Hydroxyacyl ACPCoA Transacylase, no gene assigned.
- (R)-Hydroxyoctanoyl-CoA + H2O → 3 hydroxyoctanoic acid + CoA + H+ in the cytosol. R hydroxy acyl CoA thioesterase  C80, encoded by k141_80_51.
- 3 hydroxyoctanoic acid + ATP + CoA → (R)-Hydroxyoctanoyl-CoA + AMP + Diphosphate in the cytosol. R 3 Hydroxyacid Acyl CoA Synthetase  C80, encoded by k141_70_301.
- 3-Oxooctanoyl-CoA + H+ + NADPH ⇌ (R)-Hydroxyoctanoyl-CoA + NADP+ in the cytosol. 3R  3 Hydroxyacyl CoANADP oxidoreductase (EC 1.1.1.36), encoded by k141_51_188.
- ATP + (R)-3-Hydroxybutanoate + CoA → (R)-3-Hydroxybutyryl-CoA + AMP + Diphosphate in the cytosol. R 3 Hydroxyacid Acyl CoA Synthetase  C40, encoded by k141_70_301.
- 3 Hydroxy 4 acetylthiobutanyl CoA + H2O → 3 Hydroxy 4 acetylthiobutanoic acid + CoA + H+ in the cytosol. 3 Hydroxy 4 Acetylthiobutanoyl CoA Hydrolase, encoded by k141_80_51.
- 3-Oxodecanoyl-CoA + H+ + NADPH ⇌ (R)-Hydroxydecanoyl-CoA + NADP+ in the cytosol. 3R  3 Hydroxyacyl CoANADP oxidoreductase (EC 1.1.1.36), encoded by k141_51_188.
- (R)-Hydroxydecanoyl-CoA + H2O → 3 hydroxydecanoic acid + CoA + H+ in the cytosol. R hydroxy acyl CoA thioesterase  C100, encoded by k141_80_51.
- 3 hydroxydecanoic acid + ATP + CoA → (R)-Hydroxydecanoyl-CoA + AMP + Diphosphate in the cytosol. R 3 Hydroxyacid Acyl CoA Synthetase  C100, encoded by k141_70_301.
- 3 oxo 4Z decenoyl CoA + H+ + NADPH ⇌ 3 Hydroxy 4Z decenoyl CoA + NADP+ in the cytosol. 3R  3 Hydroxyacyl CoANADP oxidoreductase, encoded by k141_51_188.
- 3 Hydroxy 4Z decenoyl CoA ⇌ 2 trans 4 cis decadienoyl CoA + H2O in the cytosol. 3 hydroxyacyl Coa dehydratase   R  3 hydroxy  4Z  decenyl CoA, no gene assigned.
- 3 Hydroxy 4Z decenoyl CoA + H2O → 3 Hydroxy 4Z decenic acid + CoA + H+ in the cytosol. R hydroxy phenyl acyl CoA thioesterase  C101, encoded by k141_80_51.
- 3 Hydroxy 4Z decenic acid + ATP + CoA → 3 Hydroxy 4Z decenoyl CoA + AMP + Diphosphate in the cytosol. R 3 Hydroxyacid Acyl CoA Synthetase  C101, encoded by k141_70_301.
- 3-Oxododecanoyl-CoA + H+ + NADPH ⇌ (R)-3-Hydroxydodecanoyl-CoA + NADP+ in the cytosol. R  Hydroxyacyl CoANADP oxidoreductase, encoded by k141_51_188.
- (R)-3-Hydroxydodecanoyl-CoA + H2O → 3 Hydroxydodecanoic acid + CoA + H+ in the cytosol. R hydroxy acyl CoA thioesterase  C120, encoded by k141_80_51.
- 3 Hydroxydodecanoic acid + ATP + CoA → (R)-3-Hydroxydodecanoyl-CoA + AMP + Diphosphate in the cytosol. R 3 Hydroxyacid Acyl CoA Synthetase  C120, encoded by k141_70_301.
- 3 oxo 5Z dodedecenyl CoA + H+ + NADPH ⇌ (R)-Hydroxydodecanoyl-5-en-CoA + NADP+ in the cytosol. R  Hydroxyacyl CoANADP oxidoreductase, encoded by k141_51_188.
- (R)-Hydroxydodecanoyl-5-en-CoA + H2O → 3 Hydroxydodecanoic 5 en acid + CoA + H+ in the cytosol. R hydroxy acyl CoA thioesterase  C121, encoded by k141_80_51.
- 3 Hydroxydodecanoic 5 en acid + ATP + CoA → (R)-Hydroxydodecanoyl-5-en-CoA + AMP + Diphosphate in the cytosol. R 3 Hydroxyacid Acyl CoA Synthetase  C121, encoded by k141_70_301.
- 3 oxo 6Z dodedecenyl CoA + H+ + NADPH ⇌ 3 hydroxy 6Z dodedecenyl CoA + NADP+ in the cytosol. R  Hydroxyacyl CoANADP oxidoreductase, encoded by k141_51_188.
- 3 hydroxy 6Z dodedecenyl CoA + H2O → 3 Hydroxydodecanoic 6 en acid + CoA + H+ in the cytosol. R hydroxy acyl CoA thioesterase  C121d6, encoded by k141_80_51.
- 3 Hydroxydodecanoic 6 en acid + ATP + CoA → 3 hydroxy 6Z dodedecenyl CoA + AMP + Diphosphate in the cytosol. R 3 Hydroxyacid Acyl CoA Synthetase  C121d6, encoded by k141_70_301.
- 3-Oxotetradecanoyl-CoA + H+ + NADPH ⇌ (R)-3-hydroxytetradecanoyl-coa + NADP+ in the cytosol. 3R  3 Hydroxyacyl CoANADP oxidoreductase (EC 1.1.1.36), encoded by k141_51_188.
- (R)-3-hydroxytetradecanoyl-coa + H2O → 3 Hydroxytetradecanoic acid + CoA + H+ in the cytosol. R hydroxy acyl CoA thioesterase  C140, encoded by k141_80_51.
- 3 Hydroxytetradecanoic acid + ATP + CoA → (R)-3-hydroxytetradecanoyl-coa + AMP + Diphosphate in the cytosol. R 3 Hydroxyacid Acyl CoA Synthetase  C140, encoded by k141_70_301.
- 3 oxo 5Z tetradecenyl CoA + H+ + NADPH ⇌ 3 hydroxy 5Z tetradecenyl CoA + NADP+ in the cytosol. R  Hydroxyacyl CoANADP oxidoreductase, encoded by k141_51_188.
- 3 hydroxy 5Z tetradecenyl CoA + H2O → 3 hydroxy 5Z tetradecenic acid + CoA + H+ in the cytosol. R hydroxy acyl CoA thioesterase  C141, encoded by k141_80_51.
- 3 hydroxy 5Z tetradecenic acid + ATP + CoA → 3 hydroxy 5Z tetradecenyl CoA + AMP + Diphosphate in the cytosol. R 3 Hydroxyacid Acyl CoA Synthetase  C141, encoded by k141_70_301.
- 3 oxo 7Z tetradecenyl CoA + H+ + NADPH ⇌ (R)-3-hydroxy-cis-myristol-7-eoyl-CoA + NADP+ in the cytosol. R  Hydroxyacyl CoANADP oxidoreductase, encoded by k141_51_188.
- (R)-3-hydroxy-cis-myristol-7-eoyl-CoA + H2O → 3 hydroxy cis myristol 7 en + CoA + H+ in the cytosol. R hydroxy acyl CoA thioesterase  C141, encoded by k141_80_51.
- 3 hydroxy cis myristol 7 en + ATP + CoA → (R)-3-hydroxy-cis-myristol-7-eoyl-CoA + AMP + Diphosphate in the cytosol. R 3 Hydroxyacid Acyl CoA Synthetase  C141, encoded by k141_70_301.
- 3 oxo 5Z 8Z tetradec dienyl CoA + H+ + NADPH ⇌ 3 hydroxy 5Z 8Z tetradecedienyl CoA + NADP+ in the cytosol. R  Hydroxyacyl CoANADP oxidoreductase, encoded by k141_51_188.
- 3 hydroxy 5Z 8Z tetradecedienyl CoA + H2O → 3 hydroxy 5Z 8Z tetradecedienic acid + CoA + H+ in the cytosol. R hydroxy acyl CoA thioesterase  C142, encoded by k141_80_51.
- 3 hydroxy 5Z 8Z tetradecedienic acid + ATP + CoA → 3 hydroxy 5Z 8Z tetradecedienyl CoA + AMP + Diphosphate in the cytosol. R 3 Hydroxyacid Acyl CoA Synthetase  C142, encoded by k141_70_301.
- 3-Oxohexanoyl-CoA + H+ + NADPH ⇌ (R)-Hydroxyhexanoyl-CoA + NADP+ in the cytosol. 3R  3 Hydroxyacyl CoANADP oxidoreductase (EC 1.1.1.36), encoded by k141_51_188.
- (R)-Hydroxyhexanoyl-CoA + H2O → 3 hydroxyhexanoic acid + CoA + H+ in the cytosol. R hydroxy acyl CoA thioesterase  C60, encoded by k141_80_51.
- 3 hydroxyhexanoic acid + ATP + CoA → (R)-Hydroxyhexanoyl-CoA + AMP + Diphosphate in the cytosol. R 3 Hydroxyacid Acyl CoA Synthetase  C60, encoded by k141_70_301.
- 3 oxoheptanoyl CoA + H+ + NADPH ⇌ 3 Hydroxyheptanoyl CoA + NADP+ in the cytosol. 3R  3 Hydroxyacyl CoANADP oxidoreductase, encoded by k141_51_188.
- 3 Hydroxyheptanoyl CoA + H2O → 3 hydroxyheptanoic acid + CoA + H+ in the cytosol. R hydroxy acyl CoA thioesterase  C70, encoded by k141_80_51.
- 3 hydroxyheptanoic acid + ATP + CoA → 3 Hydroxyheptanoyl CoA + AMP + Diphosphate in the cytosol. R 3 Hydroxyacid Acyl CoA Synthetase  C70, encoded by k141_70_301.
- 3 Oxononanoyl CoA + H+ + NADPH ⇌ 3 Hydroxynonanoyl CoA + NADP+ in the cytosol. 3R  3 Hydroxyacyl CoANADP oxidoreductase, encoded by k141_51_188.
- 3 Hydroxynonanoyl CoA + H2O → 3 hydroxynonanoic acid + CoA + H+ in the cytosol. R hydroxy acyl CoA thioesterase  C90, encoded by k141_80_51.
- 3 hydroxynonanoic acid + ATP + CoA → 3 Hydroxynonanoyl CoA + AMP + Diphosphate in the cytosol. R 3 Hydroxyacid Acyl CoA Synthetase  C90, encoded by k141_70_301.
- 3 Oxophenyldecanoyl CoA + H+ + NADPH ⇌ 3 Hydroxyphenyldecanoyl CoA + NADP+ in the cytosol. R  Hydroxyacyl CoANADP oxidoreductase, encoded by k141_51_188.
- 3 Hydroxyphenyldecanoyl CoA + H2O → 3 Hydroxy 10 phenyldecanoic acid + CoA + H+ in the cytosol. R hydroxy phenyl acyl CoA thioesterase  Phenyl C100, encoded by k141_80_51.
- 3 Hydroxy 10 phenyldecanoic acid + ATP + CoA → 3 Hydroxyphenyldecanoyl CoA + AMP + Diphosphate in the cytosol. R 3 Hydroxyacid Acyl CoA Synthetase  Phenyl C100, encoded by k141_70_301.
- 3 Oxophenylbutanoyl CoA + H+ + NADPH ⇌ 3 Hydroxyphenylbutanoyl CoA + NADP+ in the cytosol. R  Hydroxyacyl CoANADP oxidoreductase, encoded by k141_51_188.
- 3 Hydroxyphenylbutanoyl CoA + H2O → 3 Hydroxyphenylbutanoic acid + CoA + H+ in the cytosol. R hydroxy phenyl acyl CoA thioesterase  Phenyl C40, encoded by k141_80_51.
- 3 Hydroxyphenylbutanoic acid + ATP + CoA → 3 Hydroxyphenylbutanoyl CoA + AMP + Diphosphate in the cytosol. R 3 Hydroxyacid Acyl CoA Synthetase  Phenyl C40, encoded by k141_70_301.
- 3 Oxophenylpentanoyl CoA + H+ + NADPH ⇌ 3 Hydroxyphenylpentanoyl CoA + NADP+ in the cytosol. R  Hydroxyacyl CoANADP oxidoreductase, encoded by k141_51_188.
- 3 Hydroxyphenylpentanoyl CoA + H2O → 3 Hydroxy 5 phenylpentanoic acic + CoA + H+ in the cytosol. R hydroxy phenyl acyl CoA thioesterase  Phenyl C50, encoded by k141_80_51.
- 3 Hydroxy 5 phenylpentanoic acic + ATP + CoA → 3 Hydroxyphenylpentanoyl CoA + AMP + Diphosphate in the cytosol. R 3 Hydroxyacid Acyl CoA Synthetase  Phenyl C50, encoded by k141_70_301.
- 3 Oxophenylhexanoyl CoA + H+ + NADPH ⇌ 3 Hydroxyphenylhexanoyl CoA + NADP+ in the cytosol. R  Hydroxyacyl CoANADP oxidoreductase, encoded by k141_51_188.
- 3 Hydroxyphenylhexanoyl CoA + H2O → 3 Hydroxy 6 phenylhexanoic acid + CoA + H+ in the cytosol. R hydroxy phenyl acyl CoA thioesterase  Phenyl C60, encoded by k141_80_51.
- 3 Hydroxy 6 phenylhexanoic acid + ATP + CoA → 3 Hydroxyphenylhexanoyl CoA + AMP + Diphosphate in the cytosol. R 3 Hydroxyacid Acyl CoA Synthetase  Phenyl C60, encoded by k141_70_301.
- 3 Oxophenylheptanoyl CoA + H+ + NADPH ⇌ 3 Hydroxyphenylheptanoyl CoA + NADP+ in the cytosol. R  Hydroxyacyl CoANADP oxidoreductase, encoded by k141_51_188.
- 3 Hydroxyphenylheptanoyl CoA + H2O → 3 Hydroxy 7 phenylheptanoic acid + CoA + H+ in the cytosol. R hydroxy phenyl acyl CoA thioesterase  Phenyl C70, encoded by k141_80_51.
- 3 Hydroxy 7 phenylheptanoic acid + ATP + CoA → 3 Hydroxyphenylheptanoyl CoA + AMP + Diphosphate in the cytosol. R 3 Hydroxyacid Acyl CoA Synthetase  Phenyl C70, encoded by k141_70_301.
- 3 Oxophenyloctanoyl CoA + H+ + NADPH ⇌ 3 Hydroxyphenyloctanoyl CoA + NADP+ in the cytosol. R  Hydroxyacyl CoANADP oxidoreductase, encoded by k141_51_188.
- 3 Hydroxyphenyloctanoyl CoA + H2O → 3 Hydroxy 8 phenyloctanoic acid + CoA + H+ in the cytosol. R hydroxy phenyl acyl CoA thioesterase  Phenyl C80, encoded by k141_80_51.
- 3 Hydroxy 8 phenyloctanoic acid + ATP + CoA → 3 Hydroxyphenyloctanoyl CoA + AMP + Diphosphate in the cytosol. R 3 Hydroxyacid Acyl CoA Synthetase  Phenyl C80, encoded by k141_70_301.
- 3 Oxophenylnonanoyl CoA + H+ + NADPH ⇌ 3 Hydroxyphenylnonanoyl CoA + NADP+ in the cytosol. R  Hydroxyacyl CoANADP oxidoreductase, encoded by k141_51_188.
- 3 Hydroxyphenylnonanoyl CoA + H2O → 3 Hydroxy 9 phenylnonanoic acid + CoA + H+ in the cytosol. R hydroxy phenyl acyl CoA thioesterase  Phenyl C90, encoded by k141_80_51.
- 3 Hydroxy 9 phenylnonanoic acid + ATP + CoA → 3 Hydroxyphenylnonanoyl CoA + AMP + Diphosphate in the cytosol. R 3 Hydroxyacid Acyl CoA Synthetase  Phenyl C90, encoded by k141_70_301.
- 3 Oxo 6 acetylthiohexanoyl CoA + H+ + NADPH ⇌ 3 Hydroxy 6 acetylthiohexanoyl CoA + NADP+ in the cytosol. R  Hydroxyacyl CoANADP oxidoreductase, encoded by k141_51_188.
- 3 Hydroxy 6 acetylthiohexanoyl CoA + H2O → 3 Hydroxy 6acetylthiohexanoic acid + CoA + H+ in the cytosol. R hydroxy acetylthio acyl CoA thioesterase  Acetylthio C60, encoded by k141_80_51.
- 3 Hydroxy 6acetylthiohexanoic acid + ATP + CoA → 3 Hydroxy 6 acetylthiohexanoyl CoA + AMP + Diphosphate in the cytosol. R 3 Hydroxyacid Acyl CoA Synthetase  Acetylthio C60, encoded by k141_70_301.
- 3 Hydroxyhexadecanoic acid + ATP + CoA → 3 Hydroxyhexadecanoyl CoA + AMP + Diphosphate in the cytosol. R 3 Hydroxyacid Acyl CoA Synthetase  C160, encoded by k141_70_301.
- 3 Hydroxyhexadecanoyl CoA + H2O → 3 Hydroxyhexadecanoic acid + CoA + H+ in the cytosol. R hydroxy acyl CoA thioesterase  C160, encoded by k141_80_51.
- 3 Hydroxypentanoic acid + ATP + CoA → 3 Hydroxpypentoyl CoA + AMP + Diphosphate in the cytosol. R 3 Hydroxyacid Acyl CoA Synthetase  C50, encoded by k141_70_301.
- 3 Hydroxpypentoyl CoA + H2O → 3 Hydroxypentanoic acid + CoA + H+ in the cytosol. R hydroxy acyl CoA thioesterase  C50, encoded by k141_80_51.
- 3 Hydroxy 4 acetylthiobutanoic acid + ATP + CoA → 3 Hydroxy 4 acetylthiobutanyl CoA + AMP + Diphosphate in the cytosol. R 3 Hydroxyacid Acyl CoA Synthetase  Acetylthio C40, encoded by k141_70_301.
- 3 Hydroxy 4 acetylthiobutanyl CoA + H2O → 3 Hydroxy 4 acetylthiobutanoic acid + CoA + H+ in the cytosol. R hydroxy acetylthio acyl CoA thioesterase  Acetylthio C40, encoded by k141_80_51.

Genes: k141_70_301, k141_80_51, k141_51_188